EMBL GEMs Clostridium paraputrificum AGR2156: Cofactor and Prosthetic Group Biosynthesis
Organism: Clostridium paraputrificum AGR2156
88 reactions and 75 genes.
The model file names no subsystems; reactions are grouped by the subsystem or pathway that their identifiers have in BiGG, VMH, KEGG or MetaCyc, so a group may be only a fragment of its pathway.

- Apoprotein + CoA -> Acyl carrier protein + H+ + Adenosine 3',5'-bisphosphate in the cytosol. Acyl-carrier protein synthase (EC 2.7.8.7), encoded by acpS.
- Chorismate + L-Glutamine -> 4-amino-4-deoxychorismate + L-Glutamate in the cytosol. 4-amino-4-deoxychorismate synthase (EC 2.6.1.85), encoded by pabB and G594_RS0100405.
- 4-amino-4-deoxychorismate -> 4-Aminobenzoate + H+ + Pyruvate in the cytosol. 4-aminobenzoate synthase (EC 4.1.3.38), encoded by G594_RS0100395 or mltG.
- 4-Aminobenzoate + 6-hydroxymethyl-dihydropterin pyrophosphate -> Dihydropteroate + Diphosphate in the cytosol. Dihydropteroate synthase (EC 2.5.1.15), encoded by folP.
- ATP + Dihydropteroate + L-Glutamate -> ADP + 7,8-Dihydrofolate + H+ + Phosphate in the cytosol. Dihydrofolate synthase (EC 6.3.2.17), encoded by G594_RS0105155.
- 7,8-Dihydrofolate + H+ + NADPH <-> NADP+ + 5,6,7,8-Tetrahydrofolate in the cytosol. Dihydrofolate reductase (EC 1.5.1.3), encoded by G594_RS0113720.
- Glyceraldehyde 3-phosphate + H+ + Pyruvate -> CO2 + 1-deoxy-D-xylulose 5-phosphate in the cytosol. 1-deoxy-D-xylulose 5-phosphate synthase (EC 2.2.1.7), encoded by dxs or G594_RS0111355.
- 1-deoxy-D-xylulose 5-phosphate + H+ + NADPH -> 2-C-methyl-D-erythritol 4-phosphate + NADP+ in the cytosol. 1-deoxy-D-xylulose reductoisomerase (EC 1.1.1.267), encoded by dxr.
- 2-C-methyl-D-erythritol 4-phosphate + CTP + H+ -> 4-(cytidine 5'-diphospho)-2-C-methyl-D-erythritol + Diphosphate in the cytosol. 2-C-methyl-D-erythritol 4-phosphate cytidylyltransferase (EC 2.7.7.60), encoded by ispD.
- 4-(cytidine 5'-diphospho)-2-C-methyl-D-erythritol + ATP -> 2-phospho-4-(cytidine 5'-diphospho)-2-C-methyl-D-erythritol + ADP + H+ in the cytosol. 4-(cytidine 5'-diphospho)-2-C-methyl-D-erythritol kinase (EC 2.7.1.148), encoded by ispE.
- 2-phospho-4-(cytidine 5'-diphospho)-2-C-methyl-D-erythritol -> 2-C-methyl-D-erythritol 2,4-cyclodiphosphate + CMP in the cytosol. 2-C-methyl-D-erythritol 2,4-cyclodiphosphate synthase (EC 4.6.1.12), encoded by ispF.
- 2-C-methyl-D-erythritol 2,4-cyclodiphosphate + NADH -> 1-hydroxy-2-methyl-2-(E)-butenyl 4-diphosphate + H2O + NAD+ in the cytosol. 2C-methyl-D-erythritol 2,4 cyclodiphosphate dehydratase, encoded by ispG.
- H+ + 1-hydroxy-2-methyl-2-(E)-butenyl 4-diphosphate + NADH -> Dimethylallyl diphosphate + H2O + NAD+ in the cytosol. 1-hydroxy-2-methyl-2-(E)-butenyl 4-diphosphate reductase (dmpp) (EC 1.17.1.2), encoded by G594_RS0106515.
- Dimethylallyl diphosphate + Isopentenyl diphosphate -> Geranyl diphosphate + Diphosphate in the cytosol. Dimethylallyltranstransferase (EC 2.5.1.1), encoded by WP_081663573.1.
- Geranyl diphosphate + Isopentenyl diphosphate -> Farnesyl diphosphate + Diphosphate in the cytosol. Geranyltranstransferase (EC 2.5.1.10), encoded by WP_081663573.1.
- Farnesyl diphosphate + 5 Isopentenyl diphosphate -> All-trans-Octaprenyl diphosphate + 5 Diphosphate in the cytosol. Octaprenyl pyrophosphate synthase (EC 2.5.1.90), no gene assigned.
- 1,4-Dihydroxy-2-naphthoate + All-trans-Octaprenyl diphosphate -> 2-Demethylmenaquinone 8 + CO2 + H+ + Diphosphate in the cytosol. 1,4-dihydroxy-2-naphthoate octaprenyltransferase, encoded by WP_027097006.1.
- 2-Demethylmenaquinone 8 + S-Adenosyl-L-methionine -> S-Adenosyl-L-homocysteine + H+ + Menaquinone 8 in the cytosol. S-adenosylmethione:2-demethylmenaquinone methyltransferase, no gene assigned.
- Farnesyl diphosphate + 8 Isopentenyl diphosphate -> 8 Diphosphate + Undecaprenyl diphosphate in the cytosol. Undecaprenyl diphosphate synthase (EC 2.5.1, 2.5.1.31, 2.5.1.), encoded by G594_RS0104780 or G594_RS0115490.
- H+ + 1-hydroxy-2-methyl-2-(E)-butenyl 4-diphosphate + NADH -> H2O + Isopentenyl diphosphate + NAD+ in the cytosol. 1-hydroxy-2-methyl-2-(E)-butenyl 4-diphosphate reductase (ipdp) (EC 1.17.1.2), encoded by G594_RS0106515.
- ATP + L-Cysteine + 1-deoxy-D-xylulose 5-phosphate + L-Tyrosine -> 4-Methyl-5-(2-phosphoethyl)-thiazole + L-Alanine + AMP + CO2 + H+ + H2O + Diphosphate + 4-Hydroxy-benzyl alcohol in the cytosol. Thiazole phosphate synthesis, encoded by G594_RS0107245 or thiS or hydG or (thiI and G594_RS0113635).
- 2-Methyl-4-amino-5-hydroxymethylpyrimidine diphosphate + 4-Methyl-5-(2-phosphoethyl)-thiazole + H+ -> Diphosphate + Thiamin monophosphate in the cytosol. Thiamine-phosphate diphosphorylase (EC 2.5.1.3), encoded by thiE or G594_RS18540.
- ATP + Thiamin monophosphate -> ADP + Thiamine diphosphate in the cytosol. Thiamine-phosphate kinase (EC 2.7.4.16), encoded by G594_RS0112885.
- ATP + L-Glutamate + TRNA (Glu) -> AMP + L-Glutamyl-tRNA(Glu) + Diphosphate in the cytosol. Glutamyl-tRNA synthetase (EC 6.1.1.24), encoded by gltX.
- L-Glutamyl-tRNA(Glu) + H+ + NADPH -> L-Glutamate 1-semialdehyde + NADP+ + TRNA (Glu) in the cytosol. Glutamyl-tRNA reductase (EC 1.2.1.70), encoded by hemA.
- L-Glutamate 1-semialdehyde <-> 5-Amino-4-oxopentanoate in the cytosol. Glutamate-1-semialdehyde aminotransferase (EC 5.4.3.8), encoded by hemL.
- 2 5-Amino-4-oxopentanoate -> H+ + 2 H2O + Porphobilinogen in the cytosol. Porphobilinogen synthase (EC 4.2.1.24), encoded by hemB.
- H2O + 4 Porphobilinogen -> Hydroxymethylbilane + 4 Ammonium in the cytosol. Hydroxymethylbilane synthase (EC 4.3.1.8), encoded by hemC.
- Hydroxymethylbilane -> H2O + Uroporphyrinogen III in the cytosol. Uroporphyrinogen-III synthase (EC 4.2.1.75), encoded by cobA.
- 2 S-Adenosyl-L-methionine + Uroporphyrinogen III -> 2 S-Adenosyl-L-homocysteine + Dihydrosirohydrochlorin + H+ in the cytosol. Uroporphyrinogen methyltransferase (EC 2.1.1.107), encoded by cobA.
- Dihydrosirohydrochlorin + NAD+ -> H+ + NADH + Sirohydrochlorin in the cytosol. Sirohydrochlorin dehydrogenase (NAD) (EC 1.3.1.76), encoded by G594_RS0115505.
- Fe2+ + Sirohydrochlorin -> 3 H+ + Siroheme in the cytosol. Sirohydrochlorin ferrochelatase (EC 4.99.1.4), encoded by G594_RS0115505.
- 4 H+ + Uroporphyrinogen III -> 4 CO2 + Coproporphyrinogen III in the cytosol. Uroporphyrinogen decarboxylase (uroporphyrinogen III) (EC 4.1.1.37), no gene assigned.
- Coproporphyrinogen III + 2 H+ + O2 -> 2 CO2 + 2 H2O + Protoporphyrinogen IX in the cytosol. Coproporphyrinogen oxidase (O2 required) (EC 1.3.3.3), encoded by G594_RS0100710 or G594_RS0117005.
- 1.5 O2 + Protoporphyrinogen IX -> 3 H2O + Protoporphyrin in the cytosol. Protoporphyrinogen oxidase (aerobic) (EC 1.3.3.4), encoded by prmC.
- Fe2+ + Protoporphyrin -> 2 H+ + Protoheme in the cytosol. Ferrochelatase (EC 4.99.1.1), no gene assigned.
- 5-amino-1-(5-phospho-D-ribosyl)imidazole + H2O + NAD+ -> 4-Amino-2-methyl-5-phosphomethylpyrimidine + 2 Formate + 3 H+ + NADH in the cytosol. 4-amino-2-methyl-5-phosphomethylpyrimidine synthetase, encoded by thiC.
- 4-Amino-2-methyl-5-phosphomethylpyrimidine + ATP -> 2-Methyl-4-amino-5-hydroxymethylpyrimidine diphosphate + ADP in the cytosol. Phosphomethylpyrimidine kinase (EC 2.7.4.7), encoded by thiD.
- 2-Methyl-4-amino-5-hydroxymethylpyrimidine diphosphate + H2O -> 4-Amino-2-methyl-5-phosphomethylpyrimidine + H+ + Phosphate in the cytosol. 2-Methyl-4-amino-5-hydroxymethylpyrimidine diphosphatase, encoded by G594_RS0102950.
- L-Aspartate + H+ -> Beta-Alanine + CO2 in the cytosol. Aspartate 1-decarboxylase (EC 4.1.1.15), encoded by panD.
- Beta-Alanine + ATP + (R)-Pantoate -> AMP + H+ + (R)-Pantothenate + Diphosphate in the cytosol. Pantothenate synthase (EC 6.3.2.1), encoded by panC.
- ATP + (R)-Pantothenate -> D-4'-Phosphopantothenate + ADP + H+ in the cytosol. Pantothenate kinase (EC 2.7.1.33), encoded by G594_RS0110240.
- D-4'-Phosphopantothenate + CTP + L-Cysteine -> N-((R)-4-Phosphopantothenoyl)-L-cysteine + CMP + H+ + Diphosphate in the cytosol. Phosphopantothenate-cysteine ligase (EC 6.3.2.5), encoded by coaBC.
- N-((R)-4-Phosphopantothenoyl)-L-cysteine + H+ -> CO2 + Pantetheine 4'-phosphate in the cytosol. Phosphopantothenoylcysteine decarboxylase (EC 4.1.1.36), encoded by coaBC.
- ATP + H+ + Pantetheine 4'-phosphate -> Dephospho-CoA + Diphosphate in the cytosol. Pantetheine-phosphate adenylyltransferase (EC 2.7.7.3), encoded by coaD.
- ATP + Dephospho-CoA -> ADP + CoA + H+ in the cytosol. Dephospho-CoA kinase (EC 2.7.1.24), encoded by coaE.
- Dethiobiotin + 2 Sulfur <-> Biotin + Hydrogen sulfide in the cytosol. Biotin synthase (EC 2.8.1.6), encoded by hydE.
- GTP + H2O -> Cyclic pyranopterin monophosphate + Diphosphate in the cytosol. Cyclic pyranopterin monophosphate synthase (EC 4.1.99.18), encoded by moaC and moaA.
- Cyclic pyranopterin monophosphate + Cu2+ + 2 MoaD Protein with thiocarboxylate -> 5 H+ + 2 MoaD Protein with carboxylate + Molybdopterin in the cytosol. Molybdopterin synthase, no gene assigned.
- ATP + H+ + MoaD Protein with carboxylate -> MoaD Protein with bound AMP + Diphosphate in the cytosol. Molybdopterin synthase sulfurylase, no gene assigned.
- IscS with bound sulfur + MoaD Protein with bound AMP + NADH -> AMP + IscS sulfur acceptor protein + MoaD Protein with thiocarboxylate + NAD+ in the cytosol. MoaD sulfuration (nadh, assumed), no gene assigned.
- L-Cysteine + IscS sulfur acceptor protein -> L-Alanine + IscS with bound sulfur in the cytosol. ISC Cysteine desulfuration, encoded by nifS.
- [2Fe-1S] desulfurated iron-sulfur cluster + IscS with bound sulfur + IscU scaffold protein -> 4 H+ + IscS sulfur acceptor protein + IscU with bound [2Fe-2S] cluster in the cytosol. ISC [2Fe-2S] regeneration, encoded by nifS and nifU.
- 4 H+ + IscU with bound [2Fe-2S] cluster -> [2Fe-2S] iron-sulfur cluster + IscU scaffold protein in the cytosol. ISC [2Fe-2S] Transfer, encoded by nifS and nifU.
- [2Fe-2S] iron-sulfur cluster + S-Adenosyl-L-methionine + Dethiobiotin -> [2Fe-1S] desulfurated iron-sulfur cluster + Biotin + 5'-Deoxyadenosine + H+ + L-Methionine in the cytosol. Biotin synthase, no gene assigned.
- 5'-Deoxyadenosine + H2O -> 5'-deoxyribose + Adenine in the cytosol. 5'-deoxyadenosine nuclosidase, no gene assigned.
- ATP + H+ + Molybdopterin -> Adenylated molybdopterin + Diphosphate in the cytosol. Molybdopterin adenylyltransferase (EC 2.7.7.75), encoded by G594_RS0117280.
- Molybdenum cofactor + Adenylated molybdopterin -> AMP + Bis-molybdenum cofactor + Cu2+ in the cytosol. Bis-molybdenum cofactor synthase, encoded by G594_RS0117270.
- Bis-molybdenum cofactor + GTP + H+ -> Bis-molybdopterin mono-guanine dinucleotide + Diphosphate in the cytosol. Bis-molybdopterin guanine dinucleotide synthase (single GDP), encoded by WP_081663756.1.
- Bis-molybdopterin mono-guanine dinucleotide + GTP + H+ -> Bis-molybdopterin guanine dinucleotide + Diphosphate in the cytosol. Bis-molybdopterin guanine dinucleotide synthase, encoded by WP_081663756.1.
- 2 H+ + Molybdate + Adenylated molybdopterin -> AMP + Cu2+ + H2O + Molybdenum cofactor in the cytosol. Molybdenum cofactor synthase, encoded by G594_RS0117270.
- Oxidized glutathione + H+ + NADPH <-> 2 Reduced glutathione + NADP+ in the cytosol. Glutathione oxidoreductase (EC 1.8.1.7), no gene assigned.
- GTP + H2O -> 2-Amino-4-hydroxy-6-(erythro-1,2,3-trihydroxypropyl)dihydropteridine triphosphate + Formate + H+ in the cytosol. GTP cyclohydrolase I (EC 3.5.4.16), encoded by folE.
- 2-Amino-4-hydroxy-6-(erythro-1,2,3-trihydroxypropyl)dihydropteridine triphosphate + H2O -> Dihydroneopterin monophosphate + H+ + Diphosphate in the cytosol. Dihydroneopterin triphosphate pyrophosphatase (EC 3.6.1.67), encoded by G594_RS0113490 or recQ.
- Dihydroneopterin monophosphate + H2O -> Dihydroneopterin + Phosphate in the cytosol. Dihydroneopterin monophosphate dephosphorylase (EC 3.6.1.-), encoded by recQ.
- Dihydroneopterin <-> 6-hydroxymethyl dihydropterin + Glycolaldehyde in the cytosol. Dihydroneopterin aldolase reversible (EC 4.1.2.25), encoded by fsa.
- 6-hydroxymethyl dihydropterin + ATP -> 6-hydroxymethyl-dihydropterin pyrophosphate + AMP + H+ in the cytosol. 6-hydroxymethyl-dihydropterin pyrophosphokinase (EC 2.7.6.3), no gene assigned.
- ATP + GTP -> AMP + Guanosine 3'-diphosphate 5'-triphosphate + H+ in the cytosol. GTP diphosphokinase (EC 2.7.6.5), encoded by yjbM or G594_RS0116990.
- Guanosine 3'-diphosphate 5'-triphosphate + H2O -> GTP + Diphosphate in the cytosol. Guanosine 3'-diphosphate 5'-triphosphate 3'-diphosphatase (EC 3.1.7.2), no gene assigned.
- 4-Amino-5-hydroxymethyl-2-methylpyrimidine + ATP -> 4-Amino-2-methyl-5-phosphomethylpyrimidine + ADP + H+ in the cytosol. Hydroxymethylpyrimidine kinase (ATP) (EC 2.7.1.49), encoded by thiD.
- 3-Methyl-2-oxobutanoate + H2O + 5,10-Methylenetetrahydrofolate -> 2-Dehydropantoate + 5,6,7,8-Tetrahydrofolate in the cytosol. 3-methyl-2-oxobutanoate hydroxymethyltransferase (EC 2.1.2.11), encoded by panB.
- 2-Dehydropantoate + H+ + NADPH -> NADP+ + (R)-Pantoate in the cytosol. 2-dehydropantoate 2-reductase (EC 1.1.1.169), encoded by ilvC.
- H2O + NAD+ -> AMP + 2 H+ + NMN in the cytosol. NAD diphosphatase (EC 3.6.1.9), encoded by G594_RS0103160 or ligA.
- H2O + NMN -> H+ + Nicotinamide + Alpha-D-Ribose 5-phosphate in the cytosol. NMN nucleosidase (EC 3.2.2.14), no gene assigned.
- H2O + Nicotinamide -> Nicotinate + Ammonium in the cytosol. Nicotinamidase (EC 3.5.1.19), encoded by G594_RS0108540.
- ATP + NAD+ -> ADP + H+ + NADP+ in the cytosol. NAD kinase (EC 2.7.1.23), encoded by G594_RS0105690.
- ATP + Deamino-NAD+ + Ammonium -> AMP + H+ + NAD+ + Diphosphate in the cytosol. NAD synthase (nh3) (EC 6.3.1.5), encoded by G594_RS0103505.
- O-Succinylbenzoyl-CoA -> CoA + 1,4-Dihydroxy-2-naphthoate in the cytosol. Naphthoate synthase (EC 4.1.3.36), no gene assigned.
- ATP + Riboflavin -> ADP + FMN + H+ in the cytosol. Riboflavin kinase (EC 2.7.1.26), encoded by G594_RS0102095 or G594_RS0104850.
- ATP + FMN + H+ -> FAD + Diphosphate in the cytosol. FMN adenylyltransferase (EC 2.7.7.2), encoded by G594_RS0104850.
- FMN + H+ + NADH -> Reduced FMN + NAD+ in the cytosol. FMN reductase (EC 1.5.1.42), encoded by G594_RS0113345.
- ATP + N Ribosylnicotinamide C11H15N2O5 -> ADP + H+ + NMN in the cytosol. Ribosylnicotinamide kinase (EC 2.7.1.22), encoded by G594_RS0110850.
- 4-Hydroxy-L-threonine + ATP -> ADP + H+ + O-Phospho-4-hydroxy-L-threonine in the cytosol. 4-Hydroxy-L-threonine kinase (EC 2.7.1), no gene assigned.
- H2O + O-Phospho-4-hydroxy-L-threonine -> 4-Hydroxy-L-threonine + Phosphate in the cytosol. 4-Hydroxy-L-threonine synthase (EC 4.2.3.1), encoded by thrC.
- H2O + Pyridoxine 5'-phosphate -> Phosphate + Pyridoxine in the cytosol. Pyridoxine 5-phosphate phosphatase (EC 3.1.3.74), encoded by G594_RS0111545.
- ATP + Pyridoxine -> ADP + H+ + Pyridoxine 5'-phosphate in the cytosol. Pyridoxine kinase (EC 2.7.1.35), no gene assigned.
- ATP + Pyridoxal -> ADP + H+ + Pyridoxal 5'-phosphate in the cytosol. Pyridoxal kinase (EC 2.7.1.35), no gene assigned.
- H2O + Pyridoxal 5'-phosphate -> Phosphate + Pyridoxal in the cytosol. Pyridoxal 5-phosphate phosphatase (EC 3.1.3.74), encoded by G594_RS0102950 or G594_RS0110825 or G594_RS0111545.